Aminoacyl-tRNA biosynthesis in Rickettsia bellii (strain RML369-C)
Subsystem of Path2Models BMID000000140405, a genome-scale metabolic model of Rickettsia bellii (strain RML369-C). It holds 25 reactions and 49 genes.
The model assigns no subsystems; reactions are grouped by the KEGG pathway of their KEGG reaction, so a group may be only a fragment of its pathway. Arrows are two-way because the pipeline did not curate directions.

1. 10-Formyltetrahydrofolate:L-methionyl-tRNA N-formyltransferase, EC 2.1.2.9
   (6S)-5,6,7,8-tetrahydrofolate + N-formylmethionyl-tRNA(fMet) <-> 10-formyltetrahydrofolate(2-) + Met-tRNA(Met)  (intracellular)
   Genes: RBE_0561
   KEGG R03940

2. L-Methionine:tRNAMet ligase (AMP-forming), EC 6.1.1.10
   H(+) + diphosphate(3-) + AMP + Met-tRNA(Met) <-> ATP + L-methionine zwitterion + tRNA(Met)  (intracellular)
   Genes: RBE_0238 or MetaCyc_GJCY_244_MONOMER
   KEGG R03659

3. L-Cysteine:tRNA(Cys) ligase (AMP-forming), EC 6.1.1.16
   H(+) + ATP + L-cysteine zwitterion + tRNA(Cys) <-> diphosphate(3-) + AMP + L-cysteinyl-tRNA(Cys)  (intracellular)
   Genes: RBE_1281 or MetaCyc_GJCY_1319_MONOMER
   KEGG R03650

4. L-glutamate:tRNA(Glu) ligase (AMP-forming), EC 6.1.1.17, 6.1.1.24
   ATP + L-glutamate + tRNA(Glu) <-> diphosphate(3-) + AMP + L-glutamyl-tRNA(Glu)  (intracellular)
   Genes: RBE_0457 or RBE_0711 or MetaCyc_GJCY_470_MONOMER or MetaCyc_GJCY_732_MONOMER
   KEGG R05578

5. Glu-tRNA(Gln):L-glutamine amido-ligase(ADP-forming), EC 6.3.5.7
   H2O + ATP + L-glutamine zwitterion + L-glutamyl-tRNA(Glu) <-> 2 H(+) + ADP + L-glutamate + Gln-tRNA(Gln) + phosphate  (intracellular)
   Genes: RBE_1133 or RBE_1134 or RBE_1135 or MetaCyc_GJCY_1167_MONOMER or MetaCyc_GJCY_1168_MONOMER or MetaCyc_GJCY_1169_MONOMER
   KEGG R03905

6. L-Glutamine:tRNA(Gln) ligase (AMP-forming), EC 6.1.1.18
   H(+) + diphosphate(3-) + AMP + Gln-tRNA(Gln) <-> ATP + L-glutamine zwitterion + tRNA(Gln)  (intracellular)
   KEGG R03652

7. Asp-tRNA(Asn):L-glutamine amido-ligase (ADP-forming), EC 6.3.5.6
   H2O + ATP + L-glutamine zwitterion + L-aspartyl-tRNA(Asn) <-> 2 H(+) + ADP + L-glutamate + Asn-tRNA(Asn) + phosphate  (intracellular)
   Genes: RBE_1133 or RBE_1134 or RBE_1135
   KEGG R04212

8. L-Asparagine:tRNA(Asn) ligase (AMP-forming), EC 6.1.1.22
   H(+) + diphosphate(3-) + AMP + Asn-tRNA(Asn) <-> L-asparagine zwitterion + ATP + tRNA(Asn)  (intracellular)
   KEGG R03648

9. L-Glutamate:tRNA(Gln) ligase (AMP-forming), EC 6.1.1.24
   H(+) + ATP + tRNA(Gln) + L-glutamate <-> diphosphate(3-) + AMP + L-glutamyl-tRNA(Glu)  (intracellular)
   Genes: MetaCyc_GJCY_470_MONOMER
   KEGG R03651

10. L-Isoleucine:tRNA(Ile) ligase (AMP-forming), EC 6.1.1.5
   H(+) + diphosphate(3-) + AMP + L-isoleucyl-tRNA(Ile) <-> L-isoleucine zwitterion + ATP + tRNA(Ile)  (intracellular)
   Genes: RBE_0602 or MetaCyc_GJCY_619_MONOMER
   KEGG R03656

11. L-Histidine:tRNA(His) ligase (AMP-forming), EC 6.1.1.21
   H(+) + diphosphate(3-) + AMP + L-histidyl-tRNA(His) <-> L-histidine zwitterion + ATP + tRNA(His)  (intracellular)
   Genes: RBE_0533 or MetaCyc_GJCY_548_MONOMER
   KEGG R03655

12. L-Phenylalanine:tRNA(Ala) ligase (AMP-forming), EC 6.1.1.20
   H(+) + diphosphate(3-) + AMP + L-phenylalanyl-tRNA(Phe) <-> ATP + tRNA(Phe) + L-phenylalanine  (intracellular)
   Genes: RBE_0654 or RBE_0655 or MetaCyc_GJCY_673_MONOMER or MetaCyc_GJCY_674_MONOMER
   KEGG R03660

13. L-Arginine:tRNA(Arg) ligase (AMP-forming), EC 6.1.1.19
   2 H(+) + diphosphate(3-) + AMP + Arg-tRNA(Arg) <-> ATP + L-argininium(1+) + tRNA(Arg)  (intracellular)
   Genes: RBE_1302 or MetaCyc_GJCY_1340_MONOMER
   KEGG R03646

14. glycine:tRNA(Gly) ligase (AMP-forming), EC 6.1.1.14
   H(+) + diphosphate(3-) + AMP + glycyl-tRNA(Gly) <-> glycine + ATP + tRNA(Gly)  (intracellular)
   Genes: RBE_1359 or RBE_1360 or MetaCyc_GJCY_1397_MONOMER or MetaCyc_GJCY_1398_MONOMER
   KEGG R03654

15. L-Aspartate:tRNA(Asp) ligase (AMP-forming), EC 6.1.1.12, 6.1.1.23
   ATP + L-aspartate(1-) + tRNA(Asp) <-> diphosphate(3-) + AMP + L-aspartyl-tRNA(Asn)  (intracellular)
   Genes: RBE_0349 or MetaCyc_GJCY_355_MONOMER
   KEGG R05577

16. L-Serine:tRNA(Ser) ligase (AMP-forming), EC 6.1.1.11
   H(+) + diphosphate(3-) + AMP + L-seryl-tRNA(Ser) <-> ATP + L-serine + tRNA(Ser)  (intracellular)
   Genes: RBE_0079 or MetaCyc_GJCY_81_MONOMER
   KEGG R03662

17. L-serine:tRNASec ligase (AMP-forming), EC 6.1.1.11
   H(+) + ATP + L-serine + tRNA(Sec) <-> diphosphate(3-) + AMP + L-seryl-tRNA(Sec)  (intracellular)
   Genes: RBE_0079 or MetaCyc_GJCY_81_MONOMER
   KEGG R08218

18. L-Valine:tRNAVal ligase (AMP-forming), EC 6.1.1.9
   H(+) + diphosphate(3-) + AMP + L-valyl-tRNA(Val) <-> L-valine zwitterion + ATP + tRNA(Val)  (intracellular)
   Genes: RBE_0509 or MetaCyc_GJCY_524_MONOMER
   KEGG R03665

19. L-Alanine:tRNA(Ala) ligase (AMP-forming), EC 6.1.1.7
   H(+) + diphosphate(3-) + AMP + Ala-tRNA(Ala) <-> ATP + L-alanine zwitterion + tRNA(Ala)  (intracellular)
   Genes: RBE_0071 or MetaCyc_GJCY_73_MONOMER
   KEGG R03038

20. L-Lysine:tRNALys ligase (AMP-forming), EC 6.1.1.6
   H(+) + ATP + L-lysinium(1+) + MNXM95609 <-> diphosphate(3-) + AMP + L-lysyl-tRNA(Lys)  (intracellular)
   Genes: RBE_0871 or MetaCyc_GJCY_893_MONOMER
   KEGG R03658

21. L-Leucine:tRNA(Leu) ligase (AMP-forming), EC 6.1.1.4
   H(+) + diphosphate(3-) + AMP + Leu-tRNA(Leu) <-> L-leucine zwitterion + ATP + tRNA(Leu)  (intracellular)
   Genes: RBE_0311 or MetaCyc_GJCY_317_MONOMER
   KEGG R03657

22. L-Threonine:tRNA(Thr) ligase (AMP-forming), EC 6.1.1.3
   H(+) + diphosphate(3-) + AMP + L-threonyl-tRNA(Thr) <-> L-threonine zwitterion + ATP + tRNA(Thr)  (intracellular)
   Genes: RBE_0535 or MetaCyc_GJCY_550_MONOMER
   KEGG R03663

23. L-Tryptophan -tRNA(Trp) ligase (AMP-forming), EC 6.1.1.2
   H(+) + diphosphate(3-) + AMP + L-tryptophyl-tRNA(Trp) <-> ATP + tRNA(Trp) + L-tryptophan zwitterion  (intracellular)
   Genes: RBE_0790 or MetaCyc_GJCY_811_MONOMER
   KEGG R03664

24. L-Tyrosine:tRNA(Tyr) ligase (AMP-forming), EC 6.1.1.1
   H(+) + diphosphate(3-) + AMP + L-tyrosyl-tRNA(Tyr) <-> ATP + L-tyrosine zwitterion + tRNA(Tyr)  (intracellular)
   Genes: RBE_0911 or MetaCyc_GJCY_934_MONOMER
   KEGG R02918

25. L-proline:tRNA(Pro) ligase (AMP-forming), EC 6.1.1.15
   H(+) + diphosphate(3-) + AMP + L-prolyl-tRNA(Pro) <-> L-proline + ATP + tRNA(Pro)  (intracellular)
   Genes: RBE_0804 or MetaCyc_GJCY_826_MONOMER
   KEGG R03661